Glycerolipid metabolism in Bifidobacterium longum subsp. infantis (strain ATCC 15697 / DSM 20088 / JCM 1222 / NCTC 11817 / S12)
Subsystem of Path2Models BMID000000142641, a genome-scale metabolic model of Bifidobacterium longum subsp. infantis (strain ATCC 15697 / DSM 20088 / JCM 1222 / NCTC 11817 / S12). It holds 3 reactions and 3 genes.
The model assigns no subsystems; reactions are grouped by the KEGG pathway of their KEGG reaction, so a group may be only a fragment of its pathway. Arrows are two-way because the pipeline did not curate directions.

1. ATP:(R)-glycerate 3-phosphotransferase (MNXR2756_i), EC 2.7.1.31
   H(+) + 3-phospho-D-glycerate + ADP <=> D-glycerate + ATP  (intracellular)
   Genes: BLIJ_1535

2. acyl-CoA:1-acyl-sn-glycerol-3-phosphate 2-O-acyltransferase (MNXR7806_i), EC 2.3.1.51
   a 1,2-diacylglycerol-3-phosphate + CoA <=> 1-acyl-sn-glycerol 3-phosphate + acyl-CoA  (intracellular)
   Genes: BLIJ_0973

3. Digalactosyl-diacylglycerol galactohydrolase (MNXR36039_i), EC 3.2.1.22
   3-[alpha-D-galactosyl-(1->6)-beta-D-galactosyl]-1,2-diacyl-sn-glycerol + H2O <=> D-galactopyranose + 1,2-diacyl-3-beta-D-galactosyl-sn-glycerol  (intracellular)
   Genes: BLIJ_2531